# Biosynthesis of amino acids - Streptomyces lunaelactis
KEGG pathway slk01230
Organism: Streptomyces lunaelactis (Prokaryotes > Bacteria > Actinomycetota > Streptomyces)
Genes are placed on KEGG's reference pathway by orthology. The organism may not use every step.
Class: Pathway map

This map presents a modular architecture of the biosynthesis pathways of twenty amino acids, which may be viewed as consisting of the core part and its extensions. The core part is the KEGG module for conversion of three-carbon compounds from glyceraldehyde-3P to pyruvate, together with the pathways around serine and glycine. This KEGG module is the most conserved one in the KEGG MODULE database and is found in almost all the completely sequenced genomes. The extensions are the pathways containing the reaction modules RM001, RM033, RM032, and RM002 for biosynthesis of branched-chain amino acids (left) and basic amino acids (bottom), and the pathways for biosynthesis of histidine and aromatic amino acids (top right). It is interesting to note that the so-called essential amino acids that cannot be synthesized in human and other organisms generally appear in these extensions. Furthermore, the bottom extension of basic amino acids appears to be most divergent containing multiple pathways for lysine biosynthesis and multiple gene sets for arginine biosynthesis.

Valine/isoleucine biosynthesis, pyruvate => valine / 2-oxobutanoate => isoleucine (module M00019, complete in this genome):
1. Pyruvate => (S)-2-Acetolactate. (S)-2-Acetolactate + CO2 <=> 2 Pyruvate (R00226, EC 2.2.1.6). Catalysed by acetolactate synthase I/II/III large subunit: SLUN_14170, SLUN_27905, SLUN_33480; acetolactate synthase I/III small subunit: SLUN_27910.
2. (S)-2-Acetolactate <=> 3-Hydroxy-3-methyl-2-oxobutanoic acid (R05071, EC 1.1.1.86). Catalysed by ketol-acid reductoisomerase: SLUN_27915.
3. 3-Hydroxy-3-methyl-2-oxobutanoic acid => (R)-2,3-Dihydroxy-3-methylbutanoate. (R)-2,3-Dihydroxy-3-methylbutanoate + NADP+ <=> 3-Hydroxy-3-methyl-2-oxobutanoic acid + NADPH + H+ (R04440, EC 1.1.1.86). Catalysed by ketol-acid reductoisomerase: SLUN_27915.
- Alternative to steps 2-3: (S)-2-Acetolactate => (R)-2,3-Dihydroxy-3-methylbutanoate. (R)-2,3-Dihydroxy-3-methylbutanoate + NADP+ <=> (S)-2-Acetolactate + NADPH + H+ (R04439, EC 1.1.1.86). Catalysed by ketol-acid reductoisomerase: SLUN_27915.
4. (R)-2,3-Dihydroxy-3-methylbutanoate => 3-Methyl-2-oxobutanoic acid. (R)-2,3-Dihydroxy-3-methylbutanoate <=> 3-Methyl-2-oxobutanoic acid + H2O (R04441, EC 4.2.1.9). Catalysed by dihydroxy-acid dehydratase: SLUN_22650.
5. 3-Methyl-2-oxobutanoic acid <=> L-Valine. L-Valine + 2-Oxoglutarate <=> 3-Methyl-2-oxobutanoic acid + L-Glutamate (R01214, EC 2.6.1.42). Catalysed by branched-chain amino acid aminotransferase: SLUN_07010, SLUN_27985.
6. New starting compound: 2-Oxobutanoate => (S)-2-Aceto-2-hydroxybutanoate. Pyruvate + 2-Oxobutanoate <=> (S)-2-Aceto-2-hydroxybutanoate + CO2 (R08648, EC 2.2.1.6). Catalysed by acetolactate synthase I/II/III large subunit: SLUN_14170, SLUN_27905, SLUN_33480; acetolactate synthase I/III small subunit: SLUN_27910.
7. (S)-2-Aceto-2-hydroxybutanoate <=> (R)-3-Hydroxy-3-methyl-2-oxopentanoate (R05069, EC 1.1.1.86). Catalysed by ketol-acid reductoisomerase: SLUN_27915.
8. (R)-3-Hydroxy-3-methyl-2-oxopentanoate => (R)-2,3-Dihydroxy-3-methylpentanoate. (R)-2,3-Dihydroxy-3-methylpentanoate + NADP+ <=> (R)-3-Hydroxy-3-methyl-2-oxopentanoate + NADPH + H+ (R05068, EC 1.1.1.86). Catalysed by ketol-acid reductoisomerase: SLUN_27915.
9. (R)-2,3-Dihydroxy-3-methylpentanoate => (S)-3-Methyl-2-oxopentanoic acid. (R)-2,3-Dihydroxy-3-methylpentanoate <=> (S)-3-Methyl-2-oxopentanoic acid + H2O (R05070, EC 4.2.1.9). Catalysed by dihydroxy-acid dehydratase: SLUN_22650.
10. (S)-3-Methyl-2-oxopentanoic acid <=> L-Isoleucine. L-Isoleucine + 2-Oxoglutarate <=> (S)-3-Methyl-2-oxopentanoic acid + L-Glutamate (R02199, EC 2.6.1.42). Catalysed by branched-chain amino acid aminotransferase: SLUN_07010, SLUN_27985.

Lysine biosynthesis, succinyl-DAP pathway, aspartate => lysine (module M00016, complete in this genome):
1. L-Aspartate => 4-Phospho-L-aspartate. ATP + L-Aspartate <=> ADP + 4-Phospho-L-aspartate (R00480, EC 2.7.2.4). Catalysed by aspartate kinase: SLUN_21665.
2. 4-Phospho-L-aspartate => L-Aspartate 4-semialdehyde. L-Aspartate 4-semialdehyde + Orthophosphate + NADP+ <=> 4-Phospho-L-aspartate + NADPH + H+ (R02291, EC 1.2.1.11). Catalysed by aspartate-semialdehyde dehydrogenase: SLUN_13450, SLUN_21670.
3. L-Aspartate 4-semialdehyde => (2S,4S)-4-Hydroxy-2,3,4,5-tetrahydrodipicolinate. L-Aspartate 4-semialdehyde + Pyruvate <=> (2S,4S)-4-Hydroxy-2,3,4,5-tetrahydrodipicolinate + H2O (R10147, EC 4.3.3.7). Catalysed by 4-hydroxy-tetrahydrodipicolinate synthase: dapA (SLUN_09160), dapA (SLUN_29060).
4. (2S,4S)-4-Hydroxy-2,3,4,5-tetrahydrodipicolinate => 2,3,4,5-Tetrahydrodipicolinate. 2,3,4,5-Tetrahydrodipicolinate + NAD+ + H2O <=> (2S,4S)-4-Hydroxy-2,3,4,5-tetrahydrodipicolinate + NADH + H+ (R04198, EC 1.17.1.8). Catalysed by 4-hydroxy-tetrahydrodipicolinate reductase: SLUN_29035. Alternatively: 2,3,4,5-Tetrahydrodipicolinate + NADP+ + H2O <=> (2S,4S)-4-Hydroxy-2,3,4,5-tetrahydrodipicolinate + NADPH + H+ (R04199, EC 1.17.1.8). Catalysed by 4-hydroxy-tetrahydrodipicolinate reductase: SLUN_29035.
5. 2,3,4,5-Tetrahydrodipicolinate => N-Succinyl-2-L-amino-6-oxoheptanedioate. Succinyl-CoA + 2,3,4,5-Tetrahydrodipicolinate + H2O <=> CoA + N-Succinyl-2-L-amino-6-oxoheptanedioate (R04365, EC 2.3.1.117). Catalysed by 2,3,4,5-tetrahydropyridine-2,6-dicarboxylate N-succinyltransferase: dapD (SLUN_09175).
6. N-Succinyl-2-L-amino-6-oxoheptanedioate => N-Succinyl-LL-2,6-diaminoheptanedioate. N-Succinyl-LL-2,6-diaminoheptanedioate + 2-Oxoglutarate <=> N-Succinyl-2-L-amino-6-oxoheptanedioate + L-Glutamate (R04475, EC 2.6.1.17). Catalysed by acetylornithine/N-succinyldiaminopimelate aminotransferase: SLUN_07195, SLUN_38405; N-succinyldiaminopimelate aminotransferase: SLUN_21345.
7. N-Succinyl-LL-2,6-diaminoheptanedioate => LL-2,6-Diaminoheptanedioate. N-Succinyl-LL-2,6-diaminoheptanedioate + H2O <=> Succinate + LL-2,6-Diaminoheptanedioate (R02734, EC 3.5.1.18). Catalysed by succinyl-diaminopimelate desuccinylase: SLUN_26050.
8. LL-2,6-Diaminoheptanedioate <=> meso-2,6-Diaminoheptanedioate (R02735, EC 5.1.1.7). Catalysed by diaminopimelate epimerase: SLUN_29310.
9. meso-2,6-Diaminoheptanedioate => L-Lysine. meso-2,6-Diaminoheptanedioate <=> L-Lysine + CO2 (R00451, EC 4.1.1.20). Catalysed by diaminopimelate decarboxylase: SLUN_15845, SLUN_22955, lysA (SLUN_27030), lysA (SLUN_31695), SLUN_36565.

Histidine biosynthesis, PRPP => histidine (module M00026, complete in this genome):
1. 5-Phospho-alpha-D-ribose 1-diphosphate => 1-(5-Phospho-D-ribosyl)-ATP. 1-(5-Phospho-D-ribosyl)-ATP + Diphosphate <=> ATP + 5-Phospho-alpha-D-ribose 1-diphosphate (R01071, EC 2.4.2.17). Catalysed by ATP phosphoribosyltransferase: SLUN_06510.
2. 1-(5-Phospho-D-ribosyl)-ATP => Phosphoribosyl-AMP. 1-(5-Phospho-D-ribosyl)-ATP + H2O <=> Phosphoribosyl-AMP + Diphosphate (R04035, EC 3.6.1.31). Catalysed by phosphoribosyl-ATP pyrophosphohydrolase: SLUN_06515.
3. Phosphoribosyl-AMP => 5-(5-Phospho-D-ribosylaminoformimino)-1-(5-phosphoribosyl)-imidazole-4-carboxamide. Phosphoribosyl-AMP + H2O <=> 5-(5-Phospho-D-ribosylaminoformimino)-1-(5-phosphoribosyl)-imidazole-4-carboxamide (R04037, EC 3.5.4.19). Catalysed by phosphoribosyl-AMP cyclohydrolase: SLUN_10000.
4. 5-(5-Phospho-D-ribosylaminoformimino)-1-(5-phosphoribosyl)-imidazole-4-carboxamide <=> N-(5'-Phospho-D-1'-ribulosylformimino)-5-amino-1-(5''-phospho-D-ribosyl)-4-imidazolecarboxamide (R04640, EC 5.3.1.16). Catalysed by phosphoribosyl isomerase A: SLUN_10025.
5. N-(5'-Phospho-D-1'-ribulosylformimino)-5-amino-1-(5''-phospho-D-ribosyl)-4-imidazolecarboxamide => D-erythro-1-(Imidazol-4-yl)glycerol 3-phosphate. N-(5'-Phospho-D-1'-ribulosylformimino)-5-amino-1-(5''-phospho-D-ribosyl)-4-imidazolecarboxamide + L-Glutamine <=> D-erythro-1-(Imidazol-4-yl)glycerol 3-phosphate + 1-(5'-Phosphoribosyl)-5-amino-4-imidazolecarboxamide + L-Glutamate (R04558, EC 4.3.2.10). Catalysed by imidazole glycerol-phosphate synthase subunit HisF: SLUN_10015; imidazole glycerol-phosphate synthase subunit HisH: SLUN_10030.
6. D-erythro-1-(Imidazol-4-yl)glycerol 3-phosphate => 3-(Imidazol-4-yl)-2-oxopropyl phosphate. D-erythro-1-(Imidazol-4-yl)glycerol 3-phosphate <=> 3-(Imidazol-4-yl)-2-oxopropyl phosphate + H2O (R03457, EC 4.2.1.19). Catalysed by imidazoleglycerol-phosphate dehydratase: SLUN_10035.
7. 3-(Imidazol-4-yl)-2-oxopropyl phosphate => L-Histidinol phosphate. L-Histidinol phosphate + 2-Oxoglutarate <=> 3-(Imidazol-4-yl)-2-oxopropyl phosphate + L-Glutamate (R03243, EC 2.6.1.9). Catalysed by histidinol-phosphate aminotransferase: SLUN_08990, SLUN_10040, hisC (SLUN_19685).
8. L-Histidinol phosphate => L-Histidinol. L-Histidinol phosphate + H2O <=> L-Histidinol + Orthophosphate (R03013, EC 3.1.3.15). Catalysed by histidinol-phosphatase: hisN (SLUN_26415).
9. L-Histidinol => L-Histidinal. L-Histidinol + NAD+ <=> L-Histidinal + NADH + H+ (R03012, EC 1.1.1.23). Catalysed by histidinol dehydrogenase: hisD (SLUN_10045).
10. L-Histidinal => L-Histidine. L-Histidinal + H2O + NAD+ <=> L-Histidine + NADH + H+ (R01163, EC 1.1.1.23). Catalysed by histidinol dehydrogenase: hisD.

Glycolysis, core module involving three-carbon compounds (module M00002, complete in this genome):
1. Glycerone phosphate <=> D-Glyceraldehyde 3-phosphate. D-Glyceraldehyde 3-phosphate <=> Glycerone phosphate (R01015, EC 5.3.1.1). Catalysed by triosephosphate isomerase (TIM): SLUN_09340.
2. D-Glyceraldehyde 3-phosphate <=> 3-Phospho-D-glyceroyl phosphate. D-Glyceraldehyde 3-phosphate + Orthophosphate + NAD+ <=> 3-Phospho-D-glyceroyl phosphate + NADH + H+ (R01061, EC 1.2.1.12). Catalysed by glyceraldehyde 3-phosphate dehydrogenase (phosphorylating): gap (SLUN_03250), gap (SLUN_03340), gap (SLUN_09350), gap (SLUN_35535), SLUN_36890.
3. 3-Phospho-D-glyceroyl phosphate <=> 3-Phospho-D-glycerate. ATP + 3-Phospho-D-glycerate <=> ADP + 3-Phospho-D-glyceroyl phosphate (R01512, EC 2.7.2.3). Catalysed by phosphoglycerate kinase: pgk (SLUN_09345).
4. 3-Phospho-D-glycerate <=> 2-Phospho-D-glycerate. 2-Phospho-D-glycerate <=> 3-Phospho-D-glycerate (R01518, EC 5.4.2.11). Catalysed by 2,3-bisphosphoglycerate-dependent phosphoglycerate mutase: SLUN_18145.
5. 2-Phospho-D-glycerate <=> Phosphoenolpyruvate. 2-Phospho-D-glycerate <=> Phosphoenolpyruvate + H2O (R00658, EC 4.2.1.11). Catalysed by enolase 1/2/3: SLUN_15955.
6. Phosphoenolpyruvate => Pyruvate. ATP + Pyruvate <=> ADP + Phosphoenolpyruvate (R00200, EC 2.7.1.40). Catalysed by pyruvate kinase: pyk (SLUN_09720), pyk (SLUN_27360).

Threonine biosynthesis, aspartate => homoserine => threonine (module M00018, complete in this genome):
1. L-Aspartate => 4-Phospho-L-aspartate. Reaction R00480 (SLUN_21665), as in step 1 of module M00016.
2. 4-Phospho-L-aspartate => L-Aspartate 4-semialdehyde. Reaction R02291 (SLUN_13450, SLUN_21670), as in step 2 of module M00016.
3. L-Aspartate 4-semialdehyde => L-Homoserine. L-Homoserine + NAD+ <=> L-Aspartate 4-semialdehyde + NADH + H+ (R01773, EC 1.1.1.3). Catalysed by homoserine dehydrogenase: SLUN_27035. Alternatively: L-Homoserine + NADP+ <=> L-Aspartate 4-semialdehyde + NADPH + H+ (R01775, EC 1.1.1.3). Catalysed by homoserine dehydrogenase: SLUN_27035.
4. L-Homoserine => O-Phospho-L-homoserine. ATP + L-Homoserine <=> ADP + O-Phospho-L-homoserine (R01771, EC 2.7.1.39). Catalysed by homoserine kinase: SLUN_27045.
5. O-Phospho-L-homoserine => L-Threonine. O-Phospho-L-homoserine + H2O <=> L-Threonine + Orthophosphate (R01466, EC 4.2.3.1). Catalysed by threonine synthase: SLUN_17920, SLUN_25830, SLUN_27040.

Ornithine biosynthesis, glutamate => ornithine (module M00028, complete in this genome):
1. L-Glutamate => N-Acetyl-L-glutamate. Acetyl-CoA + L-Glutamate <=> CoA + N-Acetyl-L-glutamate (R00259, EC 2.3.1.1). Catalysed by amino-acid N-acetyltransferase: SLUN_22535; glutamate N-acetyltransferase / amino-acid N-acetyltransferase: SLUN_07205, SLUN_38415; N-acetylglutamate synthase: SLUN_26025.
2. N-Acetyl-L-glutamate => N-Acetyl-L-glutamate 5-phosphate. ATP + N-Acetyl-L-glutamate <=> ADP + N-Acetyl-L-glutamate 5-phosphate (R02649, EC 2.7.2.8). Catalysed by acetylglutamate kinase: argB (SLUN_07200), argB (SLUN_38410).
3. N-Acetyl-L-glutamate 5-phosphate => N-Acetyl-L-glutamate 5-semialdehyde. N-Acetyl-L-glutamate 5-semialdehyde + Orthophosphate + NADP+ <=> N-Acetyl-L-glutamate 5-phosphate + NADPH + H+ (R03443, EC 1.2.1.38). Catalysed by N-acetyl-gamma-glutamyl-phosphate reductase: SLUN_07210, SLUN_38400.
4. N-Acetyl-L-glutamate 5-semialdehyde => N-Acetylornithine. N-Acetylornithine + 2-Oxoglutarate <=> N-Acetyl-L-glutamate 5-semialdehyde + L-Glutamate (R02283, EC 2.6.1.11). Catalysed by acetylornithine/N-succinyldiaminopimelate aminotransferase: SLUN_07195, SLUN_38405.
5. N-Acetylornithine => L-Ornithine. N-Acetylornithine + L-Glutamate <=> L-Ornithine + N-Acetyl-L-glutamate (R02282, EC 2.3.1.35). Catalysed by glutamate N-acetyltransferase / amino-acid N-acetyltransferase: SLUN_07205, SLUN_38415.

Pentose phosphate pathway, non-oxidative phase, fructose-6P => ribose-5P (module M00007, complete in this genome):
1. D-Fructose 6-phosphate + D-Glyceraldehyde 3-phosphate <=> D-Erythrose 4-phosphate + D-Xylulose 5-phosphate (R01067, EC 2.2.1.1). Catalysed by transketolase: SLUN_09285.
2. D-Erythrose 4-phosphate + D-Fructose 6-phosphate <=> Sedoheptulose 7-phosphate + D-Glyceraldehyde 3-phosphate. Sedoheptulose 7-phosphate + D-Glyceraldehyde 3-phosphate <=> D-Erythrose 4-phosphate + D-Fructose 6-phosphate (R08575, EC 2.2.1.2). Catalysed by transaldolase: tal (SLUN_09290).
3. Sedoheptulose 7-phosphate + D-Glyceraldehyde 3-phosphate <=> D-Ribose 5-phosphate + D-Xylulose 5-phosphate (R01641, EC 2.2.1.1). Catalysed by transketolase: SLUN_09285.
4. D-Xylulose 5-phosphate <=> D-Ribulose 5-phosphate. D-Ribulose 5-phosphate <=> D-Xylulose 5-phosphate (R01529, EC 5.1.3.1). Catalysed by ribulose-phosphate 3-epimerase: rpe (SLUN_06620).
5. D-Ribulose 5-phosphate <=> D-Ribose 5-phosphate. D-Ribose 5-phosphate <=> D-Ribulose 5-phosphate (R01056, EC 5.3.1.6). Catalysed by ribose 5-phosphate isomerase B: SLUN_13385.

Serine biosynthesis, glycerate-3P => serine (module M00020, complete in this genome):
1. 3-Phospho-D-glycerate <=> 3-Phosphonooxypyruvate. 3-Phospho-D-glycerate + NAD+ <=> 3-Phosphonooxypyruvate + NADH + H+ (R01513, EC 1.1.1.95). Catalysed by D-3-phosphoglycerate dehydrogenase / 2-oxoglutarate reductase: SLUN_27920.
2. 3-Phosphonooxypyruvate <=> O-Phospho-L-serine. O-Phospho-L-serine + 2-Oxoglutarate <=> 3-Phosphonooxypyruvate + L-Glutamate (R04173, EC 2.6.1.52). Catalysed by phosphoserine aminotransferase: SLUN_17555.
3. O-Phospho-L-serine => L-Serine. O-Phospho-L-serine + H2O <=> L-Serine + Orthophosphate (R00582, EC 3.1.3.3). Catalysed by phosphoserine phosphatase: serB (SLUN_08700), SLUN_19765.

Citrate cycle, first carbon oxidation, oxaloacetate => 2-oxoglutarate (module M00010, complete in this genome):
1. Oxaloacetate + Acetyl-CoA => Citrate. Citrate + CoA <=> Acetyl-CoA + H2O + Oxaloacetate (R00351, EC 2.3.3.1). Catalysed by citrate synthase: SLUN_14030, SLUN_17430.
2. Citrate => Isocitrate. Citrate <=> cis-Aconitate + H2O (R01325, EC 4.2.1.3). Catalysed by aconitate hydratase A / 2-methylisocitrate dehydratase: acnA (SLUN_30585). Then: Isocitrate <=> cis-Aconitate + H2O (R01900, EC 4.2.1.3). Catalysed by aconitate hydratase A / 2-methylisocitrate dehydratase: acnA. Alternatively: Citrate <=> Isocitrate (R01324, EC 4.2.1.3). Catalysed by aconitate hydratase A / 2-methylisocitrate dehydratase: acnA.
3. Isocitrate => 2-Oxoglutarate. Isocitrate + NADP+ <=> Oxalosuccinate + NADPH + H+ (R01899, EC 1.1.1.42). Catalysed by isocitrate dehydrogenase: SLUN_05285, SLUN_24490. Then: Oxalosuccinate <=> 2-Oxoglutarate + CO2 (R00268, EC 1.1.1.42). Catalysed by isocitrate dehydrogenase: SLUN_05285, SLUN_24490. Alternatively: Isocitrate + NADP+ <=> 2-Oxoglutarate + CO2 + NADPH + H+ (R00267, EC 1.1.1.42). Catalysed by isocitrate dehydrogenase: SLUN_05285, SLUN_24490.

Proline biosynthesis, glutamate => proline (module M00015, complete in this genome):
1. L-Glutamate => L-Glutamyl 5-phosphate. ATP + L-Glutamate <=> ADP + L-Glutamyl 5-phosphate (R00239, EC 2.7.2.11). Catalysed by glutamate 5-kinase: SLUN_13115.
2. L-Glutamyl 5-phosphate => L-Glutamate 5-semialdehyde. L-Glutamate 5-semialdehyde + Orthophosphate + NADP+ <=> L-Glutamyl 5-phosphate + NADPH + H+ (R03313, EC 1.2.1.41). Catalysed by glutamate-5-semialdehyde dehydrogenase: SLUN_13105.
3. L-Glutamate 5-semialdehyde => (S)-1-Pyrroline-5-carboxylate. L-Glutamate 5-semialdehyde <=> (S)-1-Pyrroline-5-carboxylate + H2O (R03314). Non-enzymatic.
4. (S)-1-Pyrroline-5-carboxylate => L-Proline. L-Proline + NADP+ <=> (S)-1-Pyrroline-5-carboxylate + NADPH + H+ (R01251, EC 1.5.1.2). Catalysed by pyrroline-5-carboxylate reductase: proC (SLUN_22680).

Arginine biosynthesis, ornithine => arginine (module M00844, complete in this genome):
1. Carbamoyl phosphate + L-Ornithine => L-Citrulline. Carbamoyl phosphate + L-Ornithine <=> Orthophosphate + L-Citrulline (R01398, EC 2.1.3.3). Catalysed by ornithine carbamoyltransferase: SLUN_13780, argF (SLUN_30195), argF (SLUN_35495).
2. L-Citrulline + L-Aspartate => N-(L-Arginino)succinate. ATP + L-Citrulline + L-Aspartate <=> AMP + Diphosphate + N-(L-Arginino)succinate (R01954, EC 6.3.4.5). Catalysed by argininosuccinate synthase: SLUN_07160.
3. N-(L-Arginino)succinate => L-Arginine + Fumarate. N-(L-Arginino)succinate <=> Fumarate + L-Arginine (R01086, EC 4.3.2.1). Catalysed by argininosuccinate lyase: argH (SLUN_07155), SLUN_22170.

Cysteine biosynthesis, homocysteine + serine => cysteine (module M00338, complete in this genome):
1. L-Serine + L-Homocysteine => L-Cystathionine. L-Serine + L-Homocysteine <=> L-Cystathionine + H2O (R01290, EC 4.2.1.22). Catalysed by cystathionine beta-synthase: SLUN_15880, SLUN_22960.
2. L-Cystathionine => L-Cysteine. L-Cystathionine + H2O <=> L-Cysteine + Ammonia + 2-Oxobutanoate (R01001, EC 4.4.1.1). Catalysed by cystathionine gamma-lyase: SLUN_19745.

Methionine biosynthesis, aspartate => homoserine => methionine (module M00017, partly present):
1. L-Aspartate => 4-Phospho-L-aspartate. Reaction R00480 (SLUN_21665), as in step 1 of module M00016.
2. 4-Phospho-L-aspartate => L-Aspartate 4-semialdehyde. Reaction R02291 (SLUN_13450, SLUN_21670), as in step 2 of module M00016.
3. L-Aspartate 4-semialdehyde => L-Homoserine. Reaction R01773 (SLUN_27035), as in step 3 of module M00018. Alternatively: Reaction R01775 (SLUN_27035), as in step 3 of module M00018.
4. L-Homoserine => O-Succinyl-L-homoserine. Reaction R01777. No gene is listed for this step.
5. O-Succinyl-L-homoserine => L-Cystathionine. O-Succinyl-L-homoserine + L-Cysteine <=> L-Cystathionine + Succinate (R03260, EC 2.5.1.48). Catalysed by cystathionine gamma-synthase: SLUN_25180.
6. From the product of step 3: L-Homoserine => O-Phospho-L-homoserine. Reaction R01771 (SLUN_27045), as in step 4 of module M00018.
7. O-Phospho-L-homoserine => L-Cystathionine. Reaction R13363. No gene is listed for this step.
8. L-Cystathionine => L-Homocysteine. L-Cystathionine + H2O <=> L-Homocysteine + Ammonia + Pyruvate (R01286, EC 4.4.1.13). Catalysed by cysteine-S-conjugate beta-lyase: SLUN_21480.
9. L-Homocysteine => L-Methionine. 5-Methyltetrahydrofolate + L-Homocysteine <=> Tetrahydrofolate + L-Methionine (R00946, EC 2.1.1.13). Catalysed by 5-methyltetrahydrofolate--homocysteine methyltransferase: metH (SLUN_07735), metH (SLUN_33730). Alternatively: 5-Methyltetrahydropteroyltri-L-glutamate + L-Homocysteine <=> Tetrahydropteroyltri-L-glutamate + L-Methionine (R04405, EC 2.1.1.14). Catalysed by 5-methyltetrahydropteroyltriglutamate--homocysteine methyltransferase: SLUN_03950.

Shikimate pathway, phosphoenolpyruvate + erythrose-4P => chorismate (module M00022, partly present):
1. Phosphoenolpyruvate + D-Erythrose 4-phosphate => 2-Dehydro-3-deoxy-D-arabino-heptonate 7-phosphate. Phosphoenolpyruvate + D-Erythrose 4-phosphate + H2O <=> 2-Dehydro-3-deoxy-D-arabino-heptonate 7-phosphate + Orthophosphate (R01826, EC 2.5.1.54). Catalysed by 3-deoxy-7-phosphoheptulonate synthase: SLUN_10385; 3-deoxy-7-phosphoheptulonate synthase: aroF (SLUN_21400).
2. 2-Dehydro-3-deoxy-D-arabino-heptonate 7-phosphate => 3-Dehydroquinate. 2-Dehydro-3-deoxy-D-arabino-heptonate 7-phosphate <=> 3-Dehydroquinate + Orthophosphate (R03083, EC 4.2.3.4). Catalysed by 3-dehydroquinate synthase: SLUN_06745.
3. 3-Dehydroquinate => 3-Dehydroshikimate. 3-Dehydroquinate <=> 3-Dehydroshikimate + H2O (R03084, EC 4.2.1.10). Catalysed by 3-dehydroquinate dehydratase II: aroQ (SLUN_06740).
4. 3-Dehydroshikimate => Shikimate. Reaction R02413. No gene is listed for this step.
5. Shikimate => Shikimate 3-phosphate. ATP + Shikimate <=> ADP + Shikimate 3-phosphate (R02412, EC 2.7.1.71). Catalysed by shikimate kinase: SLUN_06750.
6. Shikimate 3-phosphate => 5-O-(1-Carboxyvinyl)-3-phosphoshikimate. Phosphoenolpyruvate + Shikimate 3-phosphate <=> Orthophosphate + 5-O-(1-Carboxyvinyl)-3-phosphoshikimate (R03460, EC 2.5.1.19). Catalysed by 3-phosphoshikimate 1-carboxyvinyltransferase: aroA (SLUN_26435).
7. 5-O-(1-Carboxyvinyl)-3-phosphoshikimate => Chorismate. 5-O-(1-Carboxyvinyl)-3-phosphoshikimate <=> Chorismate + Orthophosphate (R01714, EC 4.2.3.5). Catalysed by chorismate synthase: aroC (SLUN_06755).

Tryptophan biosynthesis, chorismate => tryptophan (module M00023, partly present):
1. Chorismate => Anthranilate. Chorismate + Ammonia <=> Anthranilate + Pyruvate + H2O (R00985, EC 4.1.3.27). Catalysed by anthranilate synthase component I: SLUN_09995. Alternatively: Chorismate + L-Glutamine <=> Anthranilate + Pyruvate + L-Glutamate (R00986, EC 4.1.3.27). Catalysed by anthranilate synthase component I: SLUN_09995.
2. Anthranilate => N-(5-Phospho-D-ribosyl)anthranilate. N-(5-Phospho-D-ribosyl)anthranilate + Diphosphate <=> Anthranilate + 5-Phospho-alpha-D-ribose 1-diphosphate (R01073, EC 2.4.2.18). Catalysed by anthranilate phosphoribosyltransferase: trpD (SLUN_10515).
3. N-(5-Phospho-D-ribosyl)anthranilate <=> 1-(2-Carboxyphenylamino)-1-deoxy-D-ribulose 5-phosphate (R03509, EC 5.3.1.24). Catalysed by phosphoribosyl isomerase A: SLUN_10025.
4. 1-(2-Carboxyphenylamino)-1-deoxy-D-ribulose 5-phosphate => Indoleglycerol phosphate. 1-(2-Carboxyphenylamino)-1-deoxy-D-ribulose 5-phosphate <=> Indoleglycerol phosphate + CO2 + H2O (R03508, EC 4.1.1.48). Catalysed by indole-3-glycerol phosphate synthase: SLUN_09975.
5. Indoleglycerol phosphate => L-Tryptophan. L-Serine + Indoleglycerol phosphate <=> L-Tryptophan + D-Glyceraldehyde 3-phosphate + H2O (R02722, EC 4.2.1.20). Catalysed by tryptophan synthase alpha chain: SLUN_09960; tryptophan synthase beta chain: trpB (SLUN_09965).

Phenylalanine biosynthesis, chorismate => phenylpyruvate => phenylalanine (module M00024, partly present):
1. Chorismate <=> Prephenate (R01715, EC 5.4.99.5). Catalysed by chorismate mutase: SLUN_09775; chorismate mutase: SLUN_24315, SLUN_38440; chorismate mutase: aroH (SLUN_08410).
2. Prephenate => Phenylpyruvate. Prephenate <=> Phenylpyruvate + H2O + CO2 (R01373, EC 4.2.1.51). Catalysed by prephenate dehydratase: SLUN_19590.
3. Phenylpyruvate => L-Phenylalanine. L-Phenylalanine + 2-Oxoglutarate <=> Phenylpyruvate + L-Glutamate (R00694, EC 2.6.1.1, 2.6.1.9). Catalysed by aspartate aminotransferase: SLUN_23745; histidinol-phosphate aminotransferase: SLUN_08990, SLUN_10040, hisC.

Tyrosine biosynthesis, chorismate => HPP => tyrosine (module M00025, partly present):
1. Chorismate => Prephenate. Reaction R01715 (SLUN_09775, SLUN_24315, SLUN_38440, aroH), as in step 1 of module M00024.
2. Prephenate => 3-(4-Hydroxyphenyl)pyruvate. Prephenate + NAD+ <=> 3-(4-Hydroxyphenyl)pyruvate + CO2 + NADH + H+ (R01728, EC 1.3.1.12). Catalysed by prephenate dehydrogenase: SLUN_08405, SLUN_21350.
3. 3-(4-Hydroxyphenyl)pyruvate => L-Tyrosine. L-Tyrosine + 2-Oxoglutarate <=> 3-(4-Hydroxyphenyl)pyruvate + L-Glutamate (R00734, EC 2.6.1.1, 2.6.1.9). Catalysed by aspartate aminotransferase: SLUN_23745; histidinol-phosphate aminotransferase: SLUN_08990, SLUN_10040, hisC.

Isoleucine biosynthesis, pyruvate => 2-oxobutanoate (module M00535, partly present):
1. Pyruvate => (R)-2-Methylmalate. Reaction R07399. No gene is listed for this step.
2. (R)-2-Methylmalate => 2-Methylmaleate. (R)-2-Methylmalate <=> 2-Methylmaleate + H2O (R03896, EC 4.2.1.35). Catalysed by 3-isopropylmalate/(R)-2-methylmalate dehydratase large subunit: leuC (SLUN_28180); 3-isopropylmalate/(R)-2-methylmalate dehydratase small subunit: leuD (SLUN_28185).
3. 2-Methylmaleate => D-erythro-3-Methylmalate. 2-Methylmaleate + H2O <=> D-erythro-3-Methylmalate (R03898, EC 4.2.1.35). Catalysed by 3-isopropylmalate/(R)-2-methylmalate dehydratase large subunit: leuC; 3-isopropylmalate/(R)-2-methylmalate dehydratase small subunit: leuD.
4. D-erythro-3-Methylmalate => 2-Oxobutanoate. 2-Oxobutanoate + CO2 + NADH + H+ <=> D-erythro-3-Methylmalate + NAD+ (R00994, EC 1.1.1.85). Catalysed by 3-isopropylmalate dehydrogenase: SLUN_27980.

Formaldehyde assimilation, ribulose monophosphate pathway (module M00345, partly present):
1. D-Ribulose 5-phosphate + Formaldehyde <=> D-arabino-Hex-3-ulose 6-phosphate. Reaction R05338. No gene is listed for this step.
2. D-arabino-Hex-3-ulose 6-phosphate <=> D-Fructose 6-phosphate. Reaction R05339. No gene is listed for this step.
3. D-Fructose 6-phosphate <=> D-Fructose 1,6-bisphosphate. ATP + D-Fructose 6-phosphate <=> ADP + D-Fructose 1,6-bisphosphate (R00756, EC 2.7.1.11). Catalysed by ATP-dependent phosphofructokinase / diphosphate-dependent phosphofructokinase: SLUN_05495, SLUN_10400, SLUN_27375.
4. D-Fructose 1,6-bisphosphate <=> D-Glyceraldehyde 3-phosphate. D-Fructose 1,6-bisphosphate <=> Glycerone phosphate + D-Glyceraldehyde 3-phosphate (R01068, EC 4.1.2.13). Catalysed by fructose-bisphosphate aldolase, class II: SLUN_17975, SLUN_21475.

Further reactions:
- L-Threonine => 2-Oxobutanoate. L-Threonine <=> 2-Oxobutanoate + Ammonia (R00996, EC 4.3.1.19). Catalysed by threonine dehydratase: SLUN_25205.
- L-Methionine => S-Adenosyl-L-methionine. Orthophosphate + Diphosphate + S-Adenosyl-L-methionine <=> ATP + L-Methionine + H2O (R00177, EC 2.5.1.6). Catalysed by S-adenosylmethionine synthetase: SLUN_06650, SLUN_33720.
- L-Arginine => L-Ornithine + Urea. L-Arginine + H2O <=> L-Ornithine + Urea (R00551, EC 3.5.3.1). Catalysed by arginase: SLUN_19215.
- L-Arogenate => L-Phenylalanine. L-Arogenate <=> L-Phenylalanine + H2O + CO2 (R00691, EC 4.2.1.51). Catalysed by prephenate dehydratase: SLUN_19590.
- D-Ribose 5-phosphate => 5-Phospho-alpha-D-ribose 1-diphosphate. ATP + D-Ribose 5-phosphate <=> AMP + 5-Phospho-alpha-D-ribose 1-diphosphate (R01049, EC 2.7.6.1). Catalysed by ribose-phosphate pyrophosphokinase: SLUN_16115.
- L-Aspartate 4-semialdehyde => L-2,4-Diaminobutanoate. L-Glutamate + L-Aspartate 4-semialdehyde <=> 2-Oxoglutarate + L-2,4-Diaminobutanoate (R06977, EC 2.6.1.76). Catalysed by diaminobutyrate-2-oxoglutarate transaminase: ectB (SLUN_09010).
- Pyruvate => Oxaloacetate. ATP + Pyruvate + HCO3- <=> ADP + Orthophosphate + Oxaloacetate (R00344, EC 6.4.1.1). Catalysed by pyruvate carboxylase: SLUN_02880.
- 3-Methyl-2-oxobutanoic acid => alpha-Isopropylmalate. alpha-Isopropylmalate + CoA <=> Acetyl-CoA + 3-Methyl-2-oxobutanoic acid + H2O (R01213, EC 2.3.3.13). Catalysed by 2-isopropylmalate synthase: leuA (SLUN_12760), SLUN_28015, SLUN_38590.
- alpha-Isopropylmalate => (2R,3S)-3-Isopropylmalate. (2R,3S)-3-Isopropylmalate <=> alpha-Isopropylmalate (R10170, EC 4.2.1.33). Catalysed by 3-isopropylmalate/(R)-2-methylmalate dehydratase large subunit: leuC; 3-isopropylmalate/(R)-2-methylmalate dehydratase small subunit: leuD.
- (2R,3S)-3-Isopropylmalate => 4-Methyl-2-oxopentanoate. (2R,3S)-3-Isopropylmalate + NAD+ <=> 4-Methyl-2-oxopentanoate + CO2 + NADH + H+ (R10052, EC 1.1.1.85). Catalysed by 3-isopropylmalate dehydrogenase: SLUN_27980.
- L-Aspartate <=> Oxaloacetate. L-Aspartate + 2-Oxoglutarate <=> Oxaloacetate + L-Glutamate (R00355, EC 2.6.1.1). Catalysed by aspartate aminotransferase: SLUN_23745.
- L-Aspartate => L-Asparagine. ATP + L-Aspartate + L-Glutamine + H2O <=> AMP + Diphosphate + L-Asparagine + L-Glutamate (R00578, EC 6.3.5.4). Catalysed by asparagine synthase (glutamine-hydrolysing): asnB (SLUN_21735), asnB (SLUN_33690), asnB (SLUN_34550).
- L-Glutamate => L-Glutamine. ATP + L-Glutamate + Ammonia <=> ADP + Orthophosphate + L-Glutamine (R00253, EC 6.3.1.2). Catalysed by glutamine synthetase: SLUN_04720, SLUN_07415, glnA (SLUN_10775), SLUN_10870, glnA (SLUN_11070), SLUN_38515.
- L-Glutamine => L-Glutamate. 2 L-Glutamate + NADP+ <=> L-Glutamine + 2-Oxoglutarate + NADPH + H+ (R00114, EC 1.4.1.13). Catalysed by glutamate synthase (NADPH) large chain: SLUN_09905; glutamate synthase (NADPH) small chain: gltD (SLUN_09900), gltD (SLUN_36665).
- L-Threonine <=> Glycine. L-Threonine <=> Glycine + Acetaldehyde (R00751, EC 4.1.2.48). Catalysed by threonine aldolase: SLUN_05145, SLUN_22155.
- Glycine <=> L-Serine. 5,10-Methylenetetrahydrofolate + Glycine + H2O <=> Tetrahydrofolate + L-Serine (R00945, EC 2.1.2.1). Catalysed by glycine hydroxymethyltransferase: glyA (SLUN_24555), SLUN_27090, SLUN_27715, SLUN_37385.
- L-Serine => Pyruvate. L-Serine <=> Pyruvate + Ammonia (R00220, EC 4.3.1.17, 4.3.1.19). Catalysed by L-serine dehydratase: SLUN_27710, SLUN_37315; threonine dehydratase: SLUN_25205.
- 2-Oxoglutarate <=> L-Glutamate. L-Alanine + 2-Oxoglutarate <=> Pyruvate + L-Glutamate (R00258, EC 2.6.1.2). Catalysed by alanine-synthesizing transaminase: SLUN_25285.
- (S)-1-Pyrroline-5-carboxylate => L-Proline. L-Proline + NAD+ <=> (S)-1-Pyrroline-5-carboxylate + NADH + H+ (R01248, EC 1.5.1.2). Catalysed by pyrroline-5-carboxylate reductase: proC.
- L-Histidinol => L-Histidine. L-Histidinol + 2 NAD+ + H2O <=> L-Histidine + 2 NADH + 2 H+ (R01158, EC 1.1.1.23). Catalysed by histidinol dehydrogenase: hisD.
- L-Leucine <=> 4-Methyl-2-oxopentanoate. L-Leucine + 2-Oxoglutarate <=> 4-Methyl-2-oxopentanoate + L-Glutamate (R01090, EC 2.6.1.42). Catalysed by branched-chain amino acid aminotransferase: SLUN_07010, SLUN_27985.

Modules complete in this genome:
- Valine/isoleucine biosynthesis, pyruvate => valine / 2-oxobutanoate => isoleucine (M00019)
- Serine biosynthesis, glycerate-3P => serine (M00020)
- Histidine biosynthesis, PRPP => histidine (M00026)
- Ornithine biosynthesis, glutamate => ornithine (M00028)
- Ectoine biosynthesis, aspartate => ectoine (M00033)
- Cysteine biosynthesis, homocysteine + serine => cysteine (M00338)
- Citrate cycle, first carbon oxidation, oxaloacetate => 2-oxoglutarate (M00010)
- Glycolysis, core module involving three-carbon compounds (M00002)
- PRPP biosynthesis, ribose-5P => PRPP (M00005)
- Pentose phosphate pathway, non-oxidative phase, fructose-6P => ribose-5P (M00007)
- Proline biosynthesis, glutamate => proline (M00015)
- Lysine biosynthesis, succinyl-DAP pathway, aspartate => lysine (M00016)
- Threonine biosynthesis, aspartate => homoserine => threonine (M00018)
- Isoleucine biosynthesis, threonine => 2-oxobutanoate => isoleucine (M00570)
- Leucine biosynthesis, 2-oxoisovalerate => 2-oxoisocaproate (M00432)
- Arginine biosynthesis, ornithine => arginine (M00844)
